# Metabolic pathways - Sphingomonas hankookensis (part 4 of 7)
KEGG pathway shan01100
Organism: Sphingomonas hankookensis (Prokaryotes > Bacteria > Alphaproteobacteria > Sphingomonas)
Projected from a reference pathway through KEGG orthologs, so not all of it need apply to this organism.

## Leucine degradation, leucine => acetoacetate + acetyl-CoA (module M00036, partly present)
2. 4-Methyl-2-oxopentanoate + Enzyme N6-(lipoyl)lysine => [Dihydrolipoyllysine-residue (2-methylpropanoyl)transferase] S-(3-methylbutanoyl)dihydrolipoyllysine. 4-Methyl-2-oxopentanoate + Thiamin diphosphate <=> 3-Methyl-1-hydroxybutyl-ThPP + CO2 (R07601, EC 1.2.4.4). Catalysed by 2-oxoisovalerate dehydrogenase E1 component subunit alpha: PPZ50_07810; 2-oxoisovalerate dehydrogenase E1 component subunit beta: PPZ50_07815. Then: 3-Methyl-1-hydroxybutyl-ThPP + Enzyme N6-(lipoyl)lysine <=> [Dihydrolipoyllysine-residue (2-methylpropanoyl)transferase] S-(3-methylbutanoyl)dihydrolipoyllysine + Thiamin diphosphate (R07602, EC 1.2.4.4). Catalysed by 2-oxoisovalerate dehydrogenase E1 component subunit alpha: PPZ50_07810; 2-oxoisovalerate dehydrogenase E1 component subunit beta: PPZ50_07815.
3. [Dihydrolipoyllysine-residue (2-methylpropanoyl)transferase] S-(3-methylbutanoyl)dihydrolipoyllysine <=> 3-Methylbutanoyl-CoA + Enzyme N6-(dihydrolipoyl)lysine. 3-Methylbutanoyl-CoA + Enzyme N6-(dihydrolipoyl)lysine <=> CoA + [Dihydrolipoyllysine-residue (2-methylpropanoyl)transferase] S-(3-methylbutanoyl)dihydrolipoyllysine (R04097, EC 2.3.1.168). Catalysed by 2-oxoisovalerate dehydrogenase E2 component (dihydrolipoyl transacylase): PPZ50_07820.
4. Enzyme N6-(dihydrolipoyl)lysine <=> Enzyme N6-(lipoyl)lysine. Reaction R07618 (lpdA), as in step 6 of module M00009.
5. From the product of step 3: 3-Methylbutanoyl-CoA <=> 3-Methylcrotonyl-CoA. 3-Methylbutanoyl-CoA + FAD <=> 3-Methylcrotonyl-CoA + FADH2 (R04095, EC 1.3.8.4, 1.3.8.7). Catalysed by acyl-CoA dehydrogenase: PPZ50_12180, PPZ50_12210; isovaleryl-CoA dehydrogenase: PPZ50_15540.
6. 3-Methylcrotonyl-CoA <=> 3-Methylglutaconyl-CoA. ATP + 3-Methylcrotonyl-CoA + HCO3- <=> ADP + Orthophosphate + 3-Methylglutaconyl-CoA (R04138, EC 6.4.1.4). Catalysed by 3-methylcrotonyl-CoA carboxylase alpha subunit: PPZ50_15525; 3-methylcrotonyl-CoA carboxylase beta subunit: PPZ50_15535.
7. 3-Methylglutaconyl-CoA <=> (S)-3-Hydroxy-3-methylglutaryl-CoA. Reaction R02085. No gene is listed for this step.
8. (S)-3-Hydroxy-3-methylglutaryl-CoA <=> Acetoacetate. Reaction R01360. No gene is listed for this step.

## PreQ1 biosynthesis, GTP => 7-Aminomethyl-7-deazaguanine (module M00988, partly present)
1. GTP <=> Formamidopyrimidine nucleoside triphosphate. Reaction R00428 (folE), as in step 1 of module M00126.
2. Formamidopyrimidine nucleoside triphosphate <=> 2,5-Diaminopyrimidine nucleoside triphosphate. Reaction R05046 (folE), as in step 2 of module M00126.
3. 2,5-Diaminopyrimidine nucleoside triphosphate <=> 2,5-Diamino-6-(5'-triphosphoryl-3',4'-trihydroxy-2'-oxopentyl)-amino-4-oxopyrimidine. Reaction R05048 (folE), as in step 3 of module M00126.
4. 2,5-Diamino-6-(5'-triphosphoryl-3',4'-trihydroxy-2'-oxopentyl)-amino-4-oxopyrimidine <=> 7,8-Dihydroneopterin 3'-triphosphate. Reaction R04639 (folE), as in step 4 of module M00126.
5. 7,8-Dihydroneopterin 3'-triphosphate <=> 6-Carboxy-5,6,7,8-tetrahydropterin. Reaction R09959. No gene is listed for this step.
6. 6-Carboxy-5,6,7,8-tetrahydropterin <=> 7-Carboxy-7-carbaguanine. 6-Carboxy-5,6,7,8-tetrahydropterin <=> 7-Carboxy-7-carbaguanine + Ammonia (R10002, EC 4.3.99.3). Catalysed by 7-carboxy-7-deazaguanine synthase: queE (PPZ50_12545).
7. 7-Carboxy-7-carbaguanine <=> 7-Cyano-7-carbaguanine. 2 ATP + Ammonia + 7-Carboxy-7-carbaguanine <=> 2 AMP + 2 Diphosphate + 7-Cyano-7-carbaguanine (R09978, EC 6.3.4.20). Catalysed by 7-cyano-7-deazaguanine synthase: queC (PPZ50_12550).
8. 7-Cyano-7-carbaguanine <=> 7-Aminomethyl-7-carbaguanine. 7-Aminomethyl-7-carbaguanine + 2 NADP+ <=> 7-Cyano-7-carbaguanine + 2 NADPH + 2 H+ (R07605, EC 1.7.1.13). Catalysed by 7-cyano-7-deazaguanine reductase: queF (PPZ50_02930).

## De novo pyrimidine biosynthesis, glutamine (+ PRPP) => UMP (module M00051, partly present)
1. L-Glutamine <=> Carbamoyl phosphate. 2 ATP + L-Glutamine + HCO3- + H2O <=> 2 ADP + Orthophosphate + L-Glutamate + Carbamoyl phosphate (R00575, EC 6.3.5.5). Catalysed by carbamoyl-phosphate synthase large subunit: carB (PPZ50_09550); carbamoyl-phosphate synthase small subunit: carA (PPZ50_09540).
2. Carbamoyl phosphate <=> N-Carbamoyl-L-aspartate. Carbamoyl phosphate + L-Aspartate <=> Orthophosphate + N-Carbamoyl-L-aspartate (R01397, EC 2.1.3.2). Catalysed by aspartate carbamoyltransferase catalytic subunit: PPZ50_11590.
3. N-Carbamoyl-L-aspartate <=> (S)-Dihydroorotate. (S)-Dihydroorotate + H2O <=> N-Carbamoyl-L-aspartate (R01993, EC 3.5.2.3). Catalysed by dihydroorotase: PPZ50_03720, PPZ50_11595.
4. (S)-Dihydroorotate <=> Orotate. (S)-Dihydroorotate + Quinone <=> Orotate + Hydroquinone (R01868, EC 1.3.5.2). Catalysed by dihydroorotate dehydrogenase: PPZ50_15230.
5. Orotate + 5-Phospho-alpha-D-ribose 1-diphosphate <=> Orotidine 5'-phosphate. Orotidine 5'-phosphate + Diphosphate <=> Orotate + 5-Phospho-alpha-D-ribose 1-diphosphate (R01870, EC 2.4.2.10). Catalysed by orotate phosphoribosyltransferase: pyrE (PPZ50_04190).
6. Orotidine 5'-phosphate <=> UMP. Orotidine 5'-phosphate <=> UMP + CO2 (R00965, EC 4.1.1.23). Catalysed by orotidine-5'-phosphate decarboxylase: pyrF (PPZ50_07715).

## Ubiquinone biosynthesis, prokaryotes, chorismate (+ polyprenyl-PP) => ubiquinol (module M00117, partly present)
1. Chorismate <=> 4-Hydroxybenzoate. Reaction R01302. No gene is listed for this step.
2. 4-Hydroxybenzoate + all-trans-Polyprenyl diphosphate <=> 4-Hydroxy-3-polyprenylbenzoate. all-trans-Polyprenyl diphosphate + 4-Hydroxybenzoate <=> 4-Hydroxy-3-polyprenylbenzoate + Diphosphate (R05000, EC 2.5.1.39). Catalysed by 4-hydroxybenzoate polyprenyltransferase: ubiA (PPZ50_13730).
3. 4-Hydroxy-3-polyprenylbenzoate <=> 2-Polyprenylphenol. Reaction R04985. No gene is listed for this step.
4. 2-Polyprenylphenol <=> 2-Polyprenyl-6-hydroxyphenol. Reaction R08768. No gene is listed for this step.
5. 2-Polyprenyl-6-hydroxyphenol <=> 2-Polyprenyl-6-methoxyphenol. 2-Polyprenyl-6-hydroxyphenol + S-Adenosyl-L-methionine <=> 2-Polyprenyl-6-methoxyphenol + S-Adenosyl-L-homocysteine (R08769, EC 2.1.1.222). Catalysed by 2-polyprenyl-6-hydroxyphenyl methylase / 3-demethylubiquinone-9 3-methyltransferase: ubiG (PPZ50_02185).
6. 2-Polyprenyl-6-methoxyphenol <=> 2-Methoxy-6-all-trans-polyprenyl-1,4-benzoquinol. 2-Polyprenyl-6-methoxyphenol + Oxygen <=> 2-Methoxy-6-all-trans-polyprenyl-1,4-benzoquinol + H2O (R12658, EC 1.14.13.-). Catalysed by 2-octaprenyl-6-methoxyphenol hydroxylase: PPZ50_00255.
7. 2-Methoxy-6-all-trans-polyprenyl-1,4-benzoquinol <=> 5-Methoxy-2-methyl-3-(all-trans-polyprenyl)benzene-1,4-diol. S-Adenosyl-L-methionine + 2-Methoxy-6-all-trans-polyprenyl-1,4-benzoquinol <=> S-Adenosyl-L-homocysteine + 5-Methoxy-2-methyl-3-(all-trans-polyprenyl)benzene-1,4-diol (R09737, EC 2.1.1.201). Catalysed by demethylmenaquinone methyltransferase / 2-methoxy-6-polyprenyl-1,4-benzoquinol methylase: PPZ50_16745.
8. 5-Methoxy-2-methyl-3-(all-trans-polyprenyl)benzene-1,4-diol <=> 3-Demethylubiquinol. 5-Methoxy-2-methyl-3-(all-trans-polyprenyl)benzene-1,4-diol + Reduced acceptor + Oxygen <=> 3-Demethylubiquinol + Acceptor + H2O (R12067, EC 1.14.99.60). Catalysed by 3-demethoxyubiquinol 3-hydroxylase: PPZ50_01545.
9. 3-Demethylubiquinol <=> Ubiquinol. S-Adenosyl-L-methionine + 3-Demethylubiquinol <=> S-Adenosyl-L-homocysteine + Ubiquinol (R12657, EC 2.1.1.64). Catalysed by 2-polyprenyl-6-hydroxyphenyl methylase / 3-demethylubiquinone-9 3-methyltransferase: ubiG.

## Methylcitrate cycle (module M00982, partly present)
1. Oxaloacetate + Propanoyl-CoA <=> 2-Methylcitrate. Reaction R00931. No gene is listed for this step.
2. 2-Methylcitrate <=> 2-Methyl-trans-aconitate. Reaction R11263. No gene is listed for this step.
3. 2-Methyl-trans-aconitate <=> (Z)-But-2-ene-1,2,3-tricarboxylate. Reaction R11264. No gene is listed for this step.
4. (Z)-But-2-ene-1,2,3-tricarboxylate <=> (2S,3R)-3-Hydroxybutane-1,2,3-tricarboxylate. (2S,3R)-3-Hydroxybutane-1,2,3-tricarboxylate <=> (Z)-But-2-ene-1,2,3-tricarboxylate + H2O (R04425, EC 4.2.1.99). Catalysed by aconitate hydratase A / 2-methylisocitrate dehydratase: acnA.
5. (2S,3R)-3-Hydroxybutane-1,2,3-tricarboxylate <=> Succinate. (2S,3R)-3-Hydroxybutane-1,2,3-tricarboxylate <=> Pyruvate + Succinate (R00409, EC 4.1.3.30). Catalysed by isocitrate/methylisocitrate lyase: PPZ50_10390.
6. Succinate <=> Fumarate. Reaction R02164 (sdhA, PPZ50_00230, sdhD), as in step 8 of module M00009.
7. Fumarate <=> (S)-Malate. Reaction R01082 (PPZ50_15600, fumC), as in step 9 of module M00009.
8. (S)-Malate <=> Oxaloacetate. Reaction R00342 (mdh), as in step 6 of module M00012. Alternatively: Reaction R00361 (mqo), as in step 10 of module M00009.

## Pyridoxal phosphate biosynthesis, erythrose-4P => pyridoxal-P (module M00124, partly present)
1. D-Erythrose 4-phosphate <=> 4-Phospho-D-erythronate. Reaction R01825. No gene is listed for this step.
2. 4-Phospho-D-erythronate <=> 2-Oxo-3-hydroxy-4-phosphobutanoate. Reaction R04210. No gene is listed for this step.
3. 2-Oxo-3-hydroxy-4-phosphobutanoate <=> O-Phospho-4-hydroxy-L-threonine. O-Phospho-4-hydroxy-L-threonine + 2-Oxoglutarate <=> 2-Oxo-3-hydroxy-4-phosphobutanoate + L-Glutamate (R05085, EC 2.6.1.52). Catalysed by phosphoserine aminotransferase: PPZ50_02720.
4. O-Phospho-4-hydroxy-L-threonine <=> 2-Amino-3-oxo-4-phosphonooxybutyrate. O-Phospho-4-hydroxy-L-threonine + NAD+ <=> 2-Amino-3-oxo-4-phosphonooxybutyrate + NADH + H+ (R05681, EC 1.1.1.262). Catalysed by 4-hydroxythreonine-4-phosphate dehydrogenase: pdxA (PPZ50_10575).
5. 2-Amino-3-oxo-4-phosphonooxybutyrate <=> 3-Amino-2-oxopropyl phosphate. 2-Amino-3-oxo-4-phosphonooxybutyrate <=> 3-Amino-2-oxopropyl phosphate + CO2 (R07406, EC 1.1.1.262). Catalysed by 4-hydroxythreonine-4-phosphate dehydrogenase: pdxA.
6. 3-Amino-2-oxopropyl phosphate <=> Pyridoxine phosphate. 3-Amino-2-oxopropyl phosphate + 1-Deoxy-D-xylulose 5-phosphate <=> Pyridoxine phosphate + Orthophosphate + 2 H2O (R05838, EC 2.6.99.2). Catalysed by pyridoxine 5-phosphate synthase: PPZ50_04195.
7. Pyridoxine phosphate <=> Pyridoxal phosphate. Pyridoxine phosphate + Oxygen <=> Hydrogen peroxide + Pyridoxal phosphate (R00278, EC 1.4.3.5). Catalysed by pyridoxamine 5'-phosphate oxidase: pdxH (PPZ50_01835).

## Galactonate degradation, De Ley-Doudoroff pathway, galactonate => glycerate-3P (module M00552, partly present)
1. D-Galactonate <=> 2-Dehydro-3-deoxy-D-galactonate. Reaction R03033. No gene is listed for this step.
2. 2-Dehydro-3-deoxy-D-galactonate <=> 2-Dehydro-3-deoxy-6-phospho-D-galactonate. ATP + 2-Dehydro-3-deoxy-D-galactonate <=> ADP + 2-Dehydro-3-deoxy-6-phospho-D-galactonate (R03387, EC 2.7.1.58). Catalysed by 2-dehydro-3-deoxygalactonokinase: PPZ50_00770.
3. 2-Dehydro-3-deoxy-6-phospho-D-galactonate <=> D-Glyceraldehyde 3-phosphate. 2-Dehydro-3-deoxy-6-phospho-D-galactonate <=> Pyruvate + D-Glyceraldehyde 3-phosphate (R01064, EC 4.1.2.21). Catalysed by 2-dehydro-3-deoxyphosphogalactonate aldolase: PPZ50_00775.
4. D-Glyceraldehyde 3-phosphate <=> 3-Phospho-D-glyceroyl phosphate. Reaction R01061 (gap), as in step 5 of module M00003.
5. 3-Phospho-D-glyceroyl phosphate <=> 3-Phospho-D-glycerate. Reaction R01512 (PPZ50_09335), as in step 4 of module M00003.

## Galacturonate degradation, bacteria, galacturonate => pyruvate + glyceraldehyde-3P (module M00631, partly present)
1. D-Galacturonate <=> D-Tagaturonate (R01983, EC 5.3.1.12). Catalysed by glucuronate isomerase: uxaC.
2. D-Tagaturonate <=> D-Altronate. Reaction R02555. No gene is listed for this step.
3. D-Altronate <=> 2-Dehydro-3-deoxy-D-gluconate. D-Altronate <=> 2-Dehydro-3-deoxy-D-gluconate + H2O (R01540, EC 4.2.1.7). Catalysed by altronate hydrolase: PPZ50_15920.
4. 2-Dehydro-3-deoxy-D-gluconate <=> 2-Dehydro-3-deoxy-6-phospho-D-gluconate. Reaction R01541 (PPZ50_08935), as in step 4 of module M00061.
5. 2-Dehydro-3-deoxy-6-phospho-D-gluconate <=> Pyruvate + D-Glyceraldehyde 3-phosphate. Reaction R05605 (eda), as in step 5 of module M00061.

## Molybdenum cofactor biosynthesis, GTP => molybdenum cofactor (module M00880, partly present)
1. GTP <=> (8S)-3',8-Cyclo-7,8-dihydroguanosine 5'-triphosphate. GTP + S-Adenosyl-L-methionine + Reduced acceptor <=> (8S)-3',8-Cyclo-7,8-dihydroguanosine 5'-triphosphate + 5'-Deoxyadenosine + L-Methionine + Acceptor (R09394, EC 4.1.99.22). Catalysed by GTP 3',8-cyclase: moaA (PPZ50_13560).
2. (8S)-3',8-Cyclo-7,8-dihydroguanosine 5'-triphosphate <=> Precursor Z. (8S)-3',8-Cyclo-7,8-dihydroguanosine 5'-triphosphate + H2O <=> Precursor Z + Diphosphate (R11372, EC 4.6.1.17). Catalysed by cyclic pyranopterin monophosphate synthase: moaC (PPZ50_11790).
3. Precursor Z <=> Molybdopterin. Precursor Z + 2 Thiocarboxy-[sulfur-carrier protein] <=> Molybdopterin + 2 Sulfur-carrier protein (R09395, EC 2.8.1.12). Catalysed by molybdopterin synthase catalytic subunit: PPZ50_16095.
4. Molybdopterin <=> Adenylated molybdopterin. ATP + Molybdopterin <=> Diphosphate + Adenylated molybdopterin (R09726, EC 2.7.7.75). Catalysed by molybdopterin adenylyltransferase: moaB (PPZ50_09035).
5. Adenylated molybdopterin <=> Molybdoenzyme molybdenum cofactor. Reaction R09735. No gene is listed for this step.

## Adenine ribonucleotide degradation, AMP => Urate (module M00958, partly present)
1. AMP <=> IMP. Reaction R00181. No gene is listed for this step.
2. IMP <=> Inosine. Reaction R01126. No gene is listed for this step.
3. From the substrate of step 1: AMP <=> Adenosine. Reaction R00183. No gene is listed for this step.
4. Adenosine <=> Inosine. Adenosine + H2O <=> Inosine + Ammonia (R01560, EC 3.5.4.4). Catalysed by purine-nucleoside/S-methyl-5'-thioadenosine phosphorylase / adenosine deaminase: pgeF (PPZ50_00825).
5. Inosine <=> Hypoxanthine. Inosine + Orthophosphate <=> Hypoxanthine + alpha-D-Ribose 1-phosphate (R01863, EC 2.4.2.1). Catalysed by purine-nucleoside/S-methyl-5'-thioadenosine phosphorylase / adenosine deaminase: pgeF.
6. Hypoxanthine <=> Xanthine. Hypoxanthine + NAD+ + H2O <=> Xanthine + NADH + H+ (R01768, EC 1.17.1.4). Catalysed by xanthine dehydrogenase YagR molybdenum-binding subunit: PPZ50_00225, PPZ50_08150, PPZ50_10355, PPZ50_18645; xanthine dehydrogenase YagS FAD-binding subunit: PPZ50_00220, PPZ50_08155, PPZ50_18650; xanthine dehydrogenase YagT iron-sulfur-binding subunit: PPZ50_00215, PPZ50_08160, paoA (PPZ50_18655).
7. Xanthine <=> Urate. Xanthine + NAD+ + H2O <=> Urate + NADH + H+ (R02103, EC 1.17.1.4). Catalysed by xanthine dehydrogenase YagR molybdenum-binding subunit: PPZ50_00225, PPZ50_08150, PPZ50_10355, PPZ50_18645; xanthine dehydrogenase YagS FAD-binding subunit: PPZ50_00220, PPZ50_08155, PPZ50_18650; xanthine dehydrogenase YagT iron-sulfur-binding subunit: PPZ50_00215, PPZ50_08160, paoA.

## UDP-ManNAc3NAcA biosynthesis, UDP-GlcNAc => UDP-ManNAc3NAcA (module M01035, partly present)
1. UDP-N-acetyl-alpha-D-glucosamine <=> UDP-N-acetyl-2-amino-2-deoxy-D-glucuronate. UDP-N-acetyl-alpha-D-glucosamine + 2 NAD+ + H2O <=> UDP-N-acetyl-2-amino-2-deoxy-D-glucuronate + 2 NADH + 2 H+ (R00421, EC 1.1.1.136). Catalysed by UDP-N-acetyl-D-glucosamine dehydrogenase: PPZ50_18395.
2. UDP-N-acetyl-2-amino-2-deoxy-D-glucuronate <=> UDP-2-acetamido-2-deoxy-alpha-D-ribo-hex-3-uluronate. UDP-N-acetyl-2-amino-2-deoxy-D-glucuronate + NAD+ <=> UDP-2-acetamido-2-deoxy-alpha-D-ribo-hex-3-uluronate + NADH + H+ (R10140, EC 1.1.1.335). Catalysed by UDP-N-acetyl-2-amino-2-deoxyglucuronate dehydrogenase: PPZ50_18400.
3. UDP-2-acetamido-2-deoxy-alpha-D-ribo-hex-3-uluronate <=> UDP-2-acetamido-3-amino-2,3-dideoxy-alpha-D-glucuronate. UDP-2-acetamido-2-deoxy-alpha-D-ribo-hex-3-uluronate + L-Glutamate <=> UDP-2-acetamido-3-amino-2,3-dideoxy-alpha-D-glucuronate + 2-Oxoglutarate (R10141, EC 2.6.1.98). Catalysed by UDP-2-acetamido-2-deoxy-ribo-hexuluronate aminotransferase: PPZ50_18410.
4. UDP-2-acetamido-3-amino-2,3-dideoxy-alpha-D-glucuronate <=> UDP-2,3-diacetamido-2,3-dideoxy-alpha-D-glucuronate. Acetyl-CoA + UDP-2-acetamido-3-amino-2,3-dideoxy-alpha-D-glucuronate <=> CoA + UDP-2,3-diacetamido-2,3-dideoxy-alpha-D-glucuronate (R10100, EC 2.3.1.201). Catalysed by UDP-2-acetamido-3-amino-2,3-dideoxy-glucuronate N-acetyltransferase: PPZ50_18405.
5. UDP-2,3-diacetamido-2,3-dideoxy-alpha-D-glucuronate <=> UDP-2,3-diacetamido-2,3-dideoxy-alpha-D-mannuronate. Reaction R09600. No gene is listed for this step.

## Methionine degradation (module M00035, partly present)
1. L-Methionine <=> S-Adenosyl-L-methionine. Orthophosphate + Diphosphate + S-Adenosyl-L-methionine <=> ATP + L-Methionine + H2O (R00177, EC 2.5.1.6). Catalysed by S-adenosylmethionine synthetase: metK (PPZ50_13890).
2. S-Adenosyl-L-methionine <=> S-Adenosyl-L-homocysteine. S-Adenosyl-L-methionine + DNA cytosine <=> S-Adenosyl-L-homocysteine + 5-Methylcytosine in DNA (R04858, EC 2.1.1.37). Catalysed by DNA (cytosine-5)-methyltransferase 1: PPZ50_14640.
3. S-Adenosyl-L-homocysteine <=> L-Homocysteine. S-Adenosyl-L-homocysteine + H2O <=> Adenosine + L-Homocysteine (R00192, EC 3.13.2.1). Catalysed by adenosylhomocysteinase: ahcY (PPZ50_13645).
4. L-Serine + L-Homocysteine <=> L-Cystathionine. Reaction R01290. No gene is listed for this step.

## C1-unit interconversion, prokaryotes (module M00140, partly present)
1. Tetrahydrofolate <=> 5,10-Methylenetetrahydrofolate. 5,10-Methylenetetrahydrofolate + Glycine + H2O <=> Tetrahydrofolate + L-Serine (R00945, EC 2.1.2.1). Catalysed by glycine hydroxymethyltransferase: PPZ50_04590.
2. 5,10-Methylenetetrahydrofolate <=> 5,10-Methenyltetrahydrofolate. 5,10-Methylenetetrahydrofolate + NADP+ <=> 5,10-Methenyltetrahydrofolate + NADPH (R01220, EC 1.5.1.5). Catalysed by methylenetetrahydrofolate dehydrogenase (NADP+) / methenyltetrahydrofolate cyclohydrolase: folD (PPZ50_15575).
3. 5,10-Methenyltetrahydrofolate <=> 10-Formyltetrahydrofolate. 5,10-Methenyltetrahydrofolate + H2O <=> 10-Formyltetrahydrofolate + H+ (R01655, EC 3.5.4.9). Catalysed by methylenetetrahydrofolate dehydrogenase (NADP+) / methenyltetrahydrofolate cyclohydrolase: folD.
4. 10-Formyltetrahydrofolate <=> Tetrahydrofolate. Reaction R00943. No gene is listed for this step.

## Pantothenate biosynthesis, valine/L-aspartate => pantothenate (module M00119, partly present)
1. L-Valine <=> 3-Methyl-2-oxobutanoic acid. Reaction R01214 (PPZ50_12710), as in step 5 of module M00019.
2. 3-Methyl-2-oxobutanoic acid <=> 2-Dehydropantoate. 5,10-Methylenetetrahydrofolate + 3-Methyl-2-oxobutanoic acid + H2O <=> Tetrahydrofolate + 2-Dehydropantoate (R01226, EC 2.1.2.11). Catalysed by 3-methyl-2-oxobutanoate hydroxymethyltransferase: panB (PPZ50_14070).
3. 2-Dehydropantoate <=> (R)-Pantoate. Reaction R02472. No gene is listed for this step.
4. New starting compound: L-Aspartate <=> beta-Alanine. Reaction R00489. No gene is listed for this step.
5. (R)-Pantoate + beta-Alanine <=> Pantothenate. ATP + (R)-Pantoate + beta-Alanine <=> AMP + Diphosphate + Pantothenate (R02473, EC 6.3.2.1). Catalysed by pantoate--beta-alanine ligase: panC (PPZ50_00445).

## Biotin biosynthesis, pimeloyl-ACP/CoA => biotin (module M00123, partly present)
1. Pimeloyl-[acyl-carrier protein] <=> 8-Amino-7-oxononanoate. Pimeloyl-[acyl-carrier protein] + L-Alanine <=> 8-Amino-7-oxononanoate + Acyl-carrier protein + CO2 (R10124, EC 2.3.1.47). Catalysed by 8-amino-7-oxononanoate synthase: PPZ50_12455.
2. New starting compound: Pimeloyl-CoA <=> 8-Amino-7-oxononanoate. Pimeloyl-CoA + L-Alanine <=> 8-Amino-7-oxononanoate + CoA + CO2 (R03210, EC 2.3.1.47). Catalysed by 8-amino-7-oxononanoate synthase: PPZ50_12455.
3. 8-Amino-7-oxononanoate <=> 7,8-Diaminononanoate. Reaction R03231. No gene is listed for this step.
4. 7,8-Diaminononanoate <=> Dethiobiotin. Reaction R03182. No gene is listed for this step.
5. Dethiobiotin <=> Biotin. Dethiobiotin + Sulfur donor + 2 S-Adenosyl-L-methionine + 2 e- + 2 H+ <=> Biotin + 2 L-Methionine + 2 5'-Deoxyadenosine (R01078, EC 2.8.1.6). Catalysed by biotin synthase: bioB (PPZ50_09235).

## C4-dicarboxylic acid cycle, phosphoenolpyruvate carboxykinase type (module M00170, partly present)
1. Phosphoenolpyruvate <=> Oxaloacetate. Orthophosphate + Oxaloacetate <=> H2O + Phosphoenolpyruvate + CO2 (R00345, EC 4.1.1.31). Catalysed by phosphoenolpyruvate carboxylase: ppc (PPZ50_00450).
2. Oxaloacetate <=> L-Aspartate. L-Aspartate + 2-Oxoglutarate <=> Oxaloacetate + L-Glutamate (R00355, EC 2.6.1.1). Catalysed by aspartate aminotransferase: PPZ50_02315.
3. L-Aspartate <=> Oxaloacetate. Reaction R00355 (PPZ50_02315), as in step 2 of module M00170.
4. Oxaloacetate <=> Phosphoenolpyruvate. Reaction R00341 (PPZ50_14875), as in step 1 of module M00003.

## Isoleucine biosynthesis, pyruvate => 2-oxobutanoate (module M00535, partly present)
1. Pyruvate <=> (R)-2-Methylmalate. Reaction R07399. No gene is listed for this step.
2. (R)-2-Methylmalate <=> 2-Methylmaleate. (R)-2-Methylmalate <=> 2-Methylmaleate + H2O (R03896, EC 4.2.1.35). Catalysed by 3-isopropylmalate/(R)-2-methylmalate dehydratase large subunit: leuC; 3-isopropylmalate/(R)-2-methylmalate dehydratase small subunit: leuD.
3. 2-Methylmaleate <=> D-erythro-3-Methylmalate. 2-Methylmaleate + H2O <=> D-erythro-3-Methylmalate (R03898, EC 4.2.1.35). Catalysed by 3-isopropylmalate/(R)-2-methylmalate dehydratase large subunit: leuC; 3-isopropylmalate/(R)-2-methylmalate dehydratase small subunit: leuD.
4. D-erythro-3-Methylmalate <=> 2-Oxobutanoate. 2-Oxobutanoate + CO2 + NADH + H+ <=> D-erythro-3-Methylmalate + NAD+ (R00994, EC 1.1.1.85). Catalysed by 3-isopropylmalate dehydrogenase: leuB.

## Arginine succinyltransferase pathway, arginine => glutamate (module M00879, partly present)
1. L-Arginine <=> N2-Succinyl-L-arginine. Succinyl-CoA + L-Arginine <=> CoA + N2-Succinyl-L-arginine (R00832, EC 2.3.1.109). Catalysed by arginine N-succinyltransferase: PPZ50_09140.
2. N2-Succinyl-L-arginine <=> N2-Succinyl-L-ornithine. N2-Succinyl-L-arginine + 2 H2O <=> N2-Succinyl-L-ornithine + CO2 + 2 Ammonia (R04189, EC 3.5.3.23). Catalysed by succinylarginine dihydrolase: PPZ50_09135.
3. N2-Succinyl-L-ornithine <=> N-Succinyl-L-glutamate 5-semialdehyde. Reaction R04217. No gene is listed for this step.
4. N-Succinyl-L-glutamate 5-semialdehyde <=> N-Succinyl-L-glutamate. N-Succinyl-L-glutamate 5-semialdehyde + NAD+ + H2O <=> N-Succinyl-L-glutamate + NADH + H+ (R05049, EC 1.2.1.71). Catalysed by succinylglutamic semialdehyde dehydrogenase: astD (PPZ50_00400), astD (PPZ50_13045).
5. N-Succinyl-L-glutamate <=> L-Glutamate. Reaction R00411. No gene is listed for this step.

## Hydroxyproline degradation, trans-4-hydroxy-L-proline => 2-oxoglutarate (module M00948, partly present)
1. Hydroxyproline <=> cis-4-Hydroxy-D-proline (R03296, EC 5.1.1.8). Catalysed by 4-hydroxyproline epimerase: PPZ50_18525.
2. cis-4-Hydroxy-D-proline <=> 1-Pyrroline-4-hydroxy-2-carboxylate. Reaction R11428. No gene is listed for this step.
3. 1-Pyrroline-4-hydroxy-2-carboxylate <=> 2,5-Dioxopentanoate. 1-Pyrroline-4-hydroxy-2-carboxylate + H2O <=> 2,5-Dioxopentanoate + Ammonia (R02280, EC 3.5.4.22). Catalysed by 1-pyrroline-4-hydroxy-2-carboxylate deaminase: PPZ50_18530.
4. 2,5-Dioxopentanoate <=> 2-Oxoglutarate. 2,5-Dioxopentanoate + NADP+ + H2O <=> 2-Oxoglutarate + NADPH + H+ (R00264, EC 1.2.1.26, 1.2.1.3). Catalysed by aldehyde dehydrogenase (NAD+): PPZ50_10810; 2,5-dioxopentanoate dehydrogenase: PPZ50_06460.

## Thiamine biosynthesis, archaea, AIR (+ NAD+) => TMP/TPP (module M00896, partly present)
1. Glycine + NAD+ <=> ADP-5-ethyl-4-methylthiazole-2-carboxylate. Reaction R12026. No gene is listed for this step.
2. ADP-5-ethyl-4-methylthiazole-2-carboxylate <=> 2-(2-Carboxy-4-methylthiazol-5-yl)ethyl phosphate. Reaction R10711. No gene is listed for this step.
3. New starting compound: Aminoimidazole ribotide <=> 4-Amino-2-methyl-5-(phosphooxymethyl)pyrimidine. Aminoimidazole ribotide + S-Adenosyl-L-methionine <=> 4-Amino-2-methyl-5-(phosphooxymethyl)pyrimidine + 5'-Deoxyadenosine + L-Methionine + Formate + CO (R03472, EC 4.1.99.17). Catalysed by phosphomethylpyrimidine synthase: thiC (PPZ50_01935).
4. 4-Amino-2-methyl-5-(phosphooxymethyl)pyrimidine <=> 4-Amino-5-hydroxymethyl-2-methylpyrimidine diphosphate. Reaction R04509. No gene is listed for this step.
5. 4-Amino-5-hydroxymethyl-2-methylpyrimidine diphosphate + 2-(2-Carboxy-4-methylthiazol-5-yl)ethyl phosphate <=> Thiamin monophosphate. 4-Amino-5-hydroxymethyl-2-methylpyrimidine diphosphate + 2-(2-Carboxy-4-methylthiazol-5-yl)ethyl phosphate <=> Thiamin monophosphate + Diphosphate + CO2 (R10712, EC 2.5.1.3). Catalysed by thiamine-phosphate pyrophosphorylase: thiE (PPZ50_09355).
6. Thiamin monophosphate <=> Thiamin diphosphate. ATP + Thiamin monophosphate <=> ADP + Thiamin diphosphate (R00617, EC 2.7.4.16). Catalysed by thiamine-monophosphate kinase: thiL (PPZ50_04925).

## UDP-MurNAc biosynthesis, anhMurNAc => UDP-MurNAc (module M00996, partly present)
1. 1,6-Anhydro-N-acetyl-beta-muramate <=> N-Acetylmuramic acid 6-phosphate. ATP + 1,6-Anhydro-N-acetyl-beta-muramate + H2O <=> ADP + N-Acetylmuramic acid 6-phosphate (R12755, EC 2.7.1.170). Catalysed by anhydro-N-acetylmuramic acid kinase: PPZ50_13290.
2. N-Acetylmuramic acid 6-phosphate <=> N-Acetylmuramate. Reaction R11785. No gene is listed for this step.
3. N-Acetylmuramate <=> N-Acetylmuramic acid alpha-1-phosphate. N-Acetylmuramate + ATP <=> N-Acetylmuramic acid alpha-1-phosphate + ADP (R11024, EC 2.7.1.221). Catalysed by N-acetylmuramate 1-kinase: PPZ50_13620.
4. N-Acetylmuramic acid alpha-1-phosphate <=> UDP-N-acetylmuramate. N-Acetylmuramic acid alpha-1-phosphate + UTP <=> UDP-N-acetylmuramate + Diphosphate (R11025, EC 2.7.7.99). Catalysed by N-acetyl-alpha-D-muramate 1-phosphate uridylyltransferase: PPZ50_13615.

## C10-C20 isoprenoid biosynthesis, bacteria (module M00364, partly present)
1. Dimethylallyl diphosphate + Isopentenyl diphosphate <=> Geranyl diphosphate. Dimethylallyl diphosphate + Isopentenyl diphosphate <=> Diphosphate + Geranyl diphosphate (R01658, EC 2.5.1.1). Catalysed by farnesyl diphosphate synthase: PPZ50_08990.
2. Geranyl diphosphate + Isopentenyl diphosphate <=> trans,trans-Farnesyl diphosphate. Geranyl diphosphate + Isopentenyl diphosphate <=> Diphosphate + trans,trans-Farnesyl diphosphate (R02003, EC 2.5.1.10). Catalysed by farnesyl diphosphate synthase: PPZ50_08990.
3. trans,trans-Farnesyl diphosphate + Isopentenyl diphosphate <=> Geranylgeranyl diphosphate. Reaction R02061. No gene is listed for this step.

## Glycogen degradation, glycogen => glucose-6P (module M00855, partly present)
1. Starch <=> D-Glucose 1-phosphate. Starch + Orthophosphate <=> Amylose + D-Glucose 1-phosphate (R02111, EC 2.4.1.1). Catalysed by glycogen phosphorylase: PPZ50_09845; glycogen debranching enzyme: glgX (PPZ50_09825).
2. D-Glucose 1-phosphate <=> D-Glucose 6-phosphate (R08639, EC 5.4.2.2). Catalysed by phosphoglucomutase: PPZ50_16725.

## GDP-Man biosynthesis, Man => GDP-Man (module M01015, partly present)
1. D-Mannose <=> D-Mannose 6-phosphate. Reaction R01326. No gene is listed for this step.
2. D-Mannose 6-phosphate <=> D-Mannose 1-phosphate (R01818, EC 5.4.2.8). Catalysed by phosphomannomutase: PPZ50_00430.
3. D-Mannose 1-phosphate <=> GDP-mannose. GTP + D-Mannose 1-phosphate <=> Diphosphate + GDP-mannose (R00885, EC 2.7.7.13). Catalysed by mannose-1-phosphate guanylyltransferase: PPZ50_16430.

## Zeaxanthin biosynthesis, lycopene => beta-carotene => zeaxanthin (module M01045, partly present)
1. Lycopene <=> gamma-Carotene. Reaction R05341. No gene is listed for this step.
2. gamma-Carotene <=> beta-Carotene. Reaction R03824. No gene is listed for this step.
3. beta-Carotene => beta-Cryptoxanthin. beta-Carotene + 2 Reduced ferredoxin + H+ + Oxygen <=> beta-Cryptoxanthin + 2 Oxidized ferredoxin + H2O (R07558, EC 1.14.15.24). Catalysed by beta-carotene 3-hydroxylase: PPZ50_01740.
4. beta-Cryptoxanthin => Zeaxanthin. beta-Cryptoxanthin + 2 Reduced ferredoxin + H+ + Oxygen <=> Zeaxanthin + 2 Oxidized ferredoxin + H2O (R07559, EC 1.14.15.24). Catalysed by beta-carotene 3-hydroxylase: PPZ50_01740.

## Further reactions
  Delta7-Avenasterol <=> 5-Dehydroavenasterol. Delta7-Avenasterol + 2 Ferrocytochrome b5 + Oxygen + 2 H+ <=> 5-Dehydroavenasterol + 2 Ferricytochrome b5 + 2 H2O (R07486, EC 1.14.19.20). Catalysed by Delta7-sterol 5-desaturase: PPZ50_03080.
  Episterol <=> 5-Dehydroepisterol. Episterol + 2 Ferrocytochrome b5 + Oxygen + 2 H+ <=> 5-Dehydroepisterol + 2 Ferricytochrome b5 + 2 H2O (R07491, EC 1.14.19.20). Catalysed by Delta7-sterol 5-desaturase: PPZ50_03080.
  3-Oxopropanoate <=> 3-Hydroxypropanoate. 3-Hydroxypropanoate + NADP+ <=> 3-Oxopropanoate + NADPH + H+ (R09289, EC 1.1.1.-). Catalysed by 3-hydroxypropanoate dehydrogenase: PPZ50_15290.
  3-Hydroxypropionyl-CoA <=> Propenoyl-CoA. 3-Hydroxypropionyl-CoA <=> Propenoyl-CoA + H2O (R03045, EC 4.2.1.17). Catalysed by enoyl-CoA hydratase: PPZ50_16195.
  Lathosterol <=> 7-Dehydrocholesterol. Lathosterol + 2 Ferrocytochrome b5 + Oxygen + 2 H+ <=> 7-Dehydrocholesterol + 2 Ferricytochrome b5 + 2 H2O (R07215, EC 1.14.19.20). Catalysed by Delta7-sterol 5-desaturase: PPZ50_03080.
  2-Hydroxy-2,4-pentadienoate <=> 4-Hydroxy-2-oxopentanoate. 2-Hydroxy-2,4-pentadienoate + H2O <=> 4-Hydroxy-2-oxopentanoate (R02601, EC 4.2.1.80). Catalysed by 2-keto-4-pentenoate hydratase: PPZ50_15655.
  3-Oxo-OPC8-CoA <=> OPC6-CoA. OPC6-CoA + Acetyl-CoA <=> CoA + 3-Oxo-OPC8-CoA (R07891, EC 2.3.1.16). Catalysed by acetyl-CoA acyltransferase: PPZ50_18750.
  3-Oxo-OPC6-CoA <=> OPC4-CoA. OPC4-CoA + Acetyl-CoA <=> CoA + 3-Oxo-OPC6-CoA (R07895, EC 2.3.1.16). Catalysed by acetyl-CoA acyltransferase: PPZ50_18750.
  3-Oxo-OPC4-CoA <=> (+)-7-Isojasmonic acid CoA. (+)-7-Isojasmonic acid CoA + Acetyl-CoA <=> CoA + 3-Oxo-OPC4-CoA (R07899, EC 2.3.1.16). Catalysed by acetyl-CoA acyltransferase: PPZ50_18750.
  Acetoacetyl-CoA <=> (R)-3-Hydroxybutanoyl-CoA. (R)-3-Hydroxybutanoyl-CoA + NADP+ <=> Acetoacetyl-CoA + NADPH + H+ (R01977, EC 1.1.1.36). Catalysed by acetoacetyl-CoA reductase: phbB (PPZ50_04500).
  (2S)-Ethylmalonyl-CoA <=> (2R)-Ethylmalonyl-CoA (R09979, EC 5.1.99.1). Catalysed by methylmalonyl-CoA/ethylmalonyl-CoA epimerase: mce.
  2-Oxoglutarate <=> L-Glutamate. L-Glutamate + NADP+ + H2O <=> 2-Oxoglutarate + Ammonia + NADPH + H+ (R00248, EC 1.4.1.13). Catalysed by glutamate synthase (NADPH) large chain: gltB (PPZ50_03195); glutamate synthase (NADPH) small chain: PPZ50_03185.
  5'-Methylthioadenosine <=> 5-Methylthio-D-ribose. 5'-Methylthioadenosine + H2O <=> Adenine + 5-Methylthio-D-ribose (R01401, EC 3.2.2.9). Catalysed by adenosylhomocysteine nucleosidase: PPZ50_16590.
  5'-Methylthioadenosine <=> S-Methyl-5-thio-D-ribose 1-phosphate. 5'-Methylthioadenosine + Orthophosphate <=> Adenine + S-Methyl-5-thio-D-ribose 1-phosphate (R01402, EC 2.4.2.28). Catalysed by purine-nucleoside/S-methyl-5'-thioadenosine phosphorylase / adenosine deaminase: pgeF.
  4-Methylthio-2-oxobutanoic acid <=> L-Methionine. 4-Methylthio-2-oxobutanoic acid + L-Glutamate <=> L-Methionine + 2-Oxoglutarate (R07396, EC 2.6.1.57). Catalysed by aromatic-amino-acid transaminase: PPZ50_02440.
  Phosphoenolpyruvate <=> Pyruvate. ATP + Pyruvate <=> ADP + Phosphoenolpyruvate (R00200, EC 2.7.1.40). Catalysed by pyruvate kinase: pyk (PPZ50_07085).
  5-Oxopentanoate <=> Glutarate. 5-Oxopentanoate + NAD+ + H2O <=> Glutarate + NADH + H+ (R02401, EC 1.2.1.20). Catalysed by succinate-semialdehyde dehydrogenase / glutarate-semialdehyde dehydrogenase: PPZ50_18685.
  Glutarate <=> Glutaryl-CoA. Glutarate + Succinyl-CoA <=> Glutaryl-CoA + Succinate (R13035, EC 2.8.3.-). Catalysed by glutaryl-CoA transferase: PPZ50_03465.
  Glutaryl-CoA <=> Crotonoyl-CoA. Glutaryl-CoA + Electron-transferring flavoprotein <=> Crotonoyl-CoA + Reduced electron-transferring flavoprotein + CO2 (R02488, EC 1.3.8.6). Catalysed by glutaryl-CoA dehydrogenase: PPZ50_03475.
  Delta1-Piperideine-2-carboxylate <=> L-Pipecolate. L-Pipecolate + NADP+ <=> Delta1-Piperideine-2-carboxylate + NADPH + H+ (R02203, EC 1.5.1.21). Catalysed by delta1-piperideine-2-carboxylate reductase: PPZ50_18840.
  2-Oxoadipate <=> (R)-2-Hydroxyglutarate. 2-Oxoadipate + Oxygen <=> (R)-2-Hydroxyglutarate + CO2 (R13011, EC 1.13.11.93). Catalysed by 2-oxoadipate dioxygenase/decarboxylase: PPZ50_00405.
  Hydroxypyruvate <=> D-Glycerate. D-Glycerate + NAD+ <=> Hydroxypyruvate + NADH + H+ (R01388, EC 1.1.1.26, 1.1.1.81). Catalysed by glyoxylate reductase: PPZ50_12995; glyoxylate/hydroxypyruvate reductase: PPZ50_09275.
  2-Phosphoglycolate <=> Glycolate. 2-Phosphoglycolate + H2O <=> Glycolate + Orthophosphate (R01334, EC 3.1.3.18). Catalysed by phosphoglycolate phosphatase: PPZ50_00105, PPZ50_15970.
  Hydroxypyruvate <=> D-Glycerate. D-Glycerate + NADP+ <=> Hydroxypyruvate + NADPH + H+ (R01392, EC 1.1.1.79, 1.1.1.81). Catalysed by glyoxylate/hydroxypyruvate reductase: PPZ50_09275.
  Guanosine <=> alpha-D-Ribose 1-phosphate. Guanosine + Orthophosphate <=> Guanine + alpha-D-Ribose 1-phosphate (R02147, EC 2.4.2.1). Catalysed by purine-nucleoside/S-methyl-5'-thioadenosine phosphorylase / adenosine deaminase: pgeF.
